Cardiolipin Biosynthesis CL(a-13:0/a-17:0/i-18:0/i-12:0)[rac] (SMP0546192)

Organism: Bos taurus
Category: Metabolite Pathway / Metabolic
Propagated by homology from SMP0366441

Summary
Cardiolipin (CL) is an important component of the inner mitochondrial membrane where it constitutes about 20% of the total lipid composition. It is essential for the optimal function of numerous enzymes that are involved in mitochondrial energy metabolism (Wikipedia). Cardiolipin biosynthesis occurs mainly in the mitochondria, but there also exists an alternative synthesis route for CDP-diacylglycerol that takes place in the endoplasmic reticulum. This second route may supplement this pathway. All membrane-localized enzymes are coloured dark green in the image. First, dihydroxyacetone phosphate (or glycerone phosphate) from glycolysis is used by the cytosolic enzyme glycerol-3-phosphate dehydrogenase [NAD(+)] to synthesize sn-glycerol 3-phosphate. Second, the mitochondrial outer membrane enzyme glycerol-3-phosphate acyltransferase esterifies an acyl-group to the sn-1 position of sn-glycerol 3-phosphate to form 1-acyl-sn-glycerol 3-phosphate (lysophosphatidic acid or LPA). Third, the enzyme 1-acyl-sn-glycerol-3-phosphate acyltransferase converts LPA into phosphatidic acid (PA or 1,2-diacyl-sn-glycerol 3-phosphate) by esterifying an acyl-group to the sn-2 position of the glycerol backbone. PA is then transferred to the inner mitochondrial membrane to continue cardiolipin synthesis. Fourth, magnesium-dependent phosphatidate cytidylyltransferase catalyzes the conversion of PA into CDP-diacylglycerol. Fifth, CDP-diacylglycerol--glycerol-3-phosphate 3-phosphatidyltransferase synthesizes phosphatidylglycerophosphate (PGP). Sixth, phosphatidylglycerophosphatase and protein-tyrosine phosphatase dephosphorylates PGP to form phosphatidylglycerol (PG). Last, cardiolipin synthase catalyzes the synthesis of cardiolipin by transferring a phosphatidyl group from a second CDP-diacylglycerol to PG. It requires a divalent metal cation cofactor.

Reactions among these elements
1. Dihydroxyacetone phosphate + NADH => Glycerol 3-phosphate + NAD; catalysed by Glycerol-3-phosphate dehydrogenase [NAD(+)], cytoplasmic (GPD1)
2. Anteisotridecanoyl-CoA + Glycerol 3-phosphate => Coenzyme A + LysoPA(a-13:0/0:0); catalysed by Glycerol-3-phosphate acyltransferase
3. LysoPA(a-13:0/0:0) + Anteisoheptadecanoyl-CoA => PA(a-13:0/a-17:0) + Coenzyme A; catalysed by 1-Acyl-sn-glycerol-3-phosphate acyltransferase epsilon
4. Cytidine triphosphate + PA(a-13:0/a-17:0) => Pyrophosphate + CDP-DG(a-13:0/a-17:0); catalysed by Phosphatidate cytidylyltransferase 2
5. CDP-DG(a-13:0/a-17:0) + Glycerol 3-phosphate => PGP(a-13:0/a-17:0) + Cytidine monophosphate; catalysed by CDP-diacylglycerol--glycerol-3-phosphate 3-phosphatidyltransferase, mitochondrial

Proteins
Glycerol-3-phosphate dehydrogenase [NAD(+)], cytoplasmic (GPD1, Q5EA88); Glycerol-3-phosphate dehydrogenase [NAD(+)], cytoplasmic (GPD1, Q2HJE6); Phosphatidate cytidylyltransferase 2 (CDS2, A0JNC1); CDP-diacylglycerol--glycerol-3-phosphate 3-phosphatidyltransferase, mitochondrial (PGS1, Q2KJ28); Glycerol-3-phosphate acyltransferase; 1-Acyl-sn-glycerol-3-phosphate acyltransferase epsilon; Phosphatidylglycerophosphatase and protein-tyrosine phosphatase 1; Cardiolipin synthase

Genes in the diagram
GPAM, AGPAT4, PTPMT1, CRLS1

Metabolites
Anteisoheptadecanoyl-CoA; Anteisotridecanoyl-CoA; CDP-DG(a-13:0/a-17:0); CDP-DG(i-18:0/i-12:0); Coenzyme A; Cytidine monophosphate; Cytidine triphosphate; Dihydroxyacetone phosphate; Glycerol 3-phosphate; Hydrogen Ion; LysoPA(a-13:0/0:0); NAD; NADH; PA(a-13:0/a-17:0); PG(16:0/16:0); PGP(a-13:0/a-17:0); Phosphate; Pyrophosphate; Water

References
PMID 16305752, PMID 16276094, PMID 19393038